Galactose metabolism in [Fusobacterium] sp. CAG:439 (metagenomic species pangenome msp_0564)
Subsystem of Gut microbiome atlas model msp_0564, a genome-scale metabolic model of [Fusobacterium] sp. CAG:439 (metagenomic species pangenome msp_0564). It holds 5 reactions.
The model file names no subsystems; reactions are grouped by the subsystem or pathway that their identifiers have in BiGG, VMH, KEGG or MetaCyc, so a group may be only a fragment of its pathway.

- UDP-glucose ⇌ UDP-galactose in the cytosol. UDPglucose 4-epimerase (EC 5.1.3.2), no gene assigned.
- UDP-galactose ⇌ UDP-D-galacto-1,4-furanose in the cytosol. UDP-D-galactopyranose furanomutase (EC 5.4.99.9), no gene assigned.
- UDP-glucose + D-Galactose 1-phosphate ⇌ UDP-galactose + Glucose-1-phosphate in the cytosol. UDPglucose:alpha-D-galactose-1-phosphate uridylyltransferase (EC 2.7.7.12), no gene assigned.
- ATP + Galactose → ADP + D-Galactose 1-phosphate in the cytosol. ATP:D-galactose 1-phosphotransferase (EC 2.7.1.6), no gene assigned.
- ATP + 2-Dehydro-3-deoxy-D-galactonate → ADP + 2-Dehydro-3-deoxy-D-galactonate 6-phosphate in the cytosol. ATP:2-dehydro-3-deoxy-galactonokinase (EC 2.7.1.58), no gene assigned.